Glycerophospholipid metabolism in an organism or community that the file does not name
Subsystem of bin28.fa_assembly.RAST.mdl (vicru93/Community-scale-metabolic-modelling-in-AD), a genome-scale metabolic model of an organism or community that the file does not name. It holds 56 reactions and 5 genes.
The model file names no subsystems; reactions are grouped by the subsystem or pathway that their identifiers have in BiGG, VMH, KEGG or MetaCyc, so a group may be only a fragment of its pathway.

- H2O + 1-Acyl-sn-glycero-3-phosphoethanolamine hexadec-9-enoyl ⇌ H+ + Glycerophosphoethanolamine + hexadecenoate in the cytosol. Lysophospholipase L1 (2-acylglycerophosphoethanolamine, n-C16:1) (periplasm) (EC 3.1.1.5), encoded by bin28.fa_assembly.RAST.CDS.603.
- H2O + 2-Acyl-sn-glycero-3-phosphoethanolamine dodecanoyl ⇌ H+ + Glycerophosphoethanolamine + ddca in the cytosol. Lysophospholipase L2 (2-acylglycerophosphoethanolamine, n-C12:0) (EC 3.1.1.5), encoded by bin28.fa_assembly.RAST.CDS.603.
- H2O + L-2-Lysophosphatidylethanolamine ⇌ H+ + Glycerophosphoethanolamine + octadecenoate in the cytosol. Lysophospholipase L1 (2-acylglycerophosphoethanolamine, n-C18:1) (periplasm) (EC 3.1.1.5), encoded by bin28.fa_assembly.RAST.CDS.603.
- H2O + 2-Acyl-sn-glycero-3-phosphoethanolamine (n-C16:0) ⇌ H+ + Palmitate + Glycerophosphoethanolamine in the cytosol. Lysophospholipase L2 (2-acylglycerophosphoethanolamine, n-C16:0) (EC 3.1.1.5), encoded by bin28.fa_assembly.RAST.CDS.603.
- H2O + 1-hexadecanoyl-sn-glycerol 3-phosphate ⇌ 2 H+ + Glycerol-3-phosphate + Palmitate in the cytosol. Lysophospholipase L1 (2-acylglycerophosphotidate, n-C16:0) (periplasm) (EC 3.1.1.5), encoded by bin28.fa_assembly.RAST.CDS.603.
- H2O + 2-dodecanoyl-sn-glycerol 3-phosphate ⇌ 2 H+ + Glycerol-3-phosphate + ddca in the cytosol. Lysophospholipase L2 (2-acylglycerophosphotidate, n-C12:0) (EC 3.1.1.5), encoded by bin28.fa_assembly.RAST.CDS.603.
- H2O + 1-dodecanoyl-sn-glycerol 3-phosphate ⇌ H+ + Glycerol-3-phosphate + ddca in the cytosol. Lysophospholipase L1 (2-acylglycerophosphotidate, n-C12:0) (periplasm) (EC 3.1.1.5), encoded by bin28.fa_assembly.RAST.CDS.603.
- H2O + 2-octadec-11-enoyl-sn-glycerol 3-phosphate ⇌ 2 H+ + Glycerol-3-phosphate + octadecenoate in the cytosol. Lysophospholipase L2 (2-acylglycerophosphotidate, n-C18:1) (EC 3.1.1.5), encoded by bin28.fa_assembly.RAST.CDS.603.
- H2O + 1-octadec-11-enoyl-sn-glycerol 3-phosphate ⇌ 2 H+ + Glycerol-3-phosphate + octadecenoate in the cytosol. Lysophospholipase L1 (2-acylglycerophosphotidate, n-C18:1) (periplasm) (EC 3.1.1.5), encoded by bin28.fa_assembly.RAST.CDS.603.
- NADP + Glycerol-3-phosphate ⇌ NADPH + H+ + Glycerone-phosphate in the cytosol. sn-Glycerol-3-phosphate:NADP+ 2-oxidoreductase (EC 1.1.1.94), encoded by bin28.fa_assembly.RAST.CDS.1336_mRNA and bin28.fa_assembly.RAST.CDS.1336.
- NAD + Glycerol-3-phosphate ⇌ NADH + H+ + Glycerone-phosphate in the cytosol. sn-Glycerol-3-phosphate:NAD+ 2-oxidoreductase (EC 1.1.1.94, 1.1.1.8), encoded by bin28.fa_assembly.RAST.CDS.1336_mRNA and bin28.fa_assembly.RAST.CDS.1336.
- H2O + 2-octadecanoyl-sn-glycerol 3-phosphate ⇌ 2 H+ + Glycerol-3-phosphate + ocdca in the cytosol. Lysophospholipase L2 (2-acylglycerophosphotidate, n-C18:0) (EC 3.1.1.5), encoded by bin28.fa_assembly.RAST.CDS.603.
- H2O + 1-octadecanoyl-sn-glycerol 3-phosphate ⇌ H+ + Glycerol-3-phosphate + ocdca in the cytosol. Lysophospholipase L1 (2-acylglycerophosphotidate, n-C18:0) (periplasm) (EC 3.1.1.5), encoded by bin28.fa_assembly.RAST.CDS.603.
- H2O + 2-hexadec-9-enoyl-sn-glycerol 3-phosphate ⇌ 2 H+ + Glycerol-3-phosphate + hexadecenoate in the cytosol. Lysophospholipase L2 (2-acylglycerophosphotidate, n-C16:1) (EC 3.1.1.5), encoded by bin28.fa_assembly.RAST.CDS.603.
- H2O + 2-hexadecanoyl-sn-glycerol 3-phosphate ⇌ 2 H+ + Glycerol-3-phosphate + Palmitate in the cytosol. Lysophospholipase L2 (2-acylglycerophosphotidate, n-C16:0) (EC 3.1.1.5), encoded by bin28.fa_assembly.RAST.CDS.603.
- H2O + 2-tetradecanoyl-sn-glycerol 3-phosphate ⇌ 2 H+ + Glycerol-3-phosphate + Myristic acid in the cytosol. Lysophospholipase L2 (2-acylglycerophosphotidate, n-C14:0) (EC 3.1.1.5), encoded by bin28.fa_assembly.RAST.CDS.603.
- H2O + Glycerophosphoserine ⇌ L-Serine + H+ + Glycerol-3-phosphate in the cytosol. Glycerophosphodiester phosphodiesterase (Glycerophosphoserine) (EC 3.1.4.46), encoded by bin28.fa_assembly.RAST.CDS.2037 and bin28.fa_assembly.RAST.CDS.2037_mRNA.
- L-Serine + CDP-1,2-dioctadecanoylglycerol → CMP + 2 H+ + phosphatidylserine dioctadecanoyl in the cytosol. Phosphatidylserine syntase (n-C18:0) (EC 2.7.8.8), no gene assigned.
- phosphatidylserine dioctadecanoyl + 2 H+ → CO2 + phosphatidylethanolamine dioctadecanoyl in the cytosol. Phosphatidylserine decarboxylase (n-C18:0) (EC 4.1.1.65), no gene assigned.
- H2O + 1-hexadec-9-enoyl-sn-glycerol 3-phosphate ⇌ 2 H+ + Glycerol-3-phosphate + hexadecenoate in the cytosol. Lysophospholipase L1 (2-acylglycerophosphotidate, n-C16:1) (periplasm) (EC 3.1.1.5), encoded by bin28.fa_assembly.RAST.CDS.603.
- H2O + 1-tetradecanoyl-sn-glycerol 3-phosphate ⇌ H+ + Glycerol-3-phosphate + Myristic acid in the cytosol. Lysophospholipase L1 (2-acylglycerophosphotidate, n-C14:0) (periplasm) (EC 3.1.1.5), encoded by bin28.fa_assembly.RAST.CDS.603.
- Glycerol-3-phosphate + CDP-1,2-dioctadecanoylglycerol → CMP + Phosphatidylglycerophosphate dioctadecanoyl in the cytosol. Phosphatidylglycerol synthase (n-C18:0) (EC 2.7.8.5), no gene assigned.
- Phosphatidylglycerophosphate dioctadecanoyl + H2O → Phosphate + H+ + Phosphatidylglycerol dioctadecanoyl in the cytosol. phosphatidylglycerol phosphate phosphatase (n-C18:0) (EC 3.1.3.27), no gene assigned.
- CTP + Glycerol-3-phosphate → PPi + CDPglycerol in the cytosol. CTP:sn-glycerol-3-phosphate cytidylyltransferase (EC 2.7.7.39), no gene assigned.
- H2O + 2-Acyl-sn-glycero-3-phosphoethanolamine tetradecanoyl ⇌ H+ + Glycerophosphoethanolamine + Myristic acid in the cytosol. Lysophospholipase L2 (2-acylglycerophosphoethanolamine, n-C14:0) (EC 3.1.1.5), encoded by bin28.fa_assembly.RAST.CDS.603.
- H2O + 2-Acyl-sn-glycero-3-phosphoethanolamine octadec-11-enoyl ⇌ H+ + Glycerophosphoethanolamine + octadecenoate in the cytosol. Lysophospholipase L2 (2-acylglycerophosphoethanolamine, n-C18:1) (EC 3.1.1.5), encoded by bin28.fa_assembly.RAST.CDS.603.
- H2O + 2-Acyl-sn-glycero-3-phosphoethanolamine (n-C18:0) ⇌ H+ + Glycerophosphoethanolamine + ocdca in the cytosol. Lysophospholipase L2 (2-acylglycerophosphoethanolamine, n-C18:0) (EC 3.1.1.5), encoded by bin28.fa_assembly.RAST.CDS.603.
- H2O + 1-Acyl-sn-glycero-3-phosphoethanolamine tetradecanoyl ⇌ H+ + Glycerophosphoethanolamine + Myristic acid in the cytosol. Lysophospholipase L1 (2-acylglycerophosphoethanolamine, n-C14:0) (periplasm) (EC 3.1.1.5), encoded by bin28.fa_assembly.RAST.CDS.603.
- H2O + 1-Acyl-sn-glycero-3-phosphoethanolamine dodecanoyl ⇌ H+ + Glycerophosphoethanolamine + ddca in the cytosol. Lysophospholipase L1 (2-acylglycerophosphoethanolamine, n-C12:0) (periplasm) (EC 3.1.1.5), encoded by bin28.fa_assembly.RAST.CDS.603.
- H2O + Glycerophosphoethanolamine → H+ + Glycerol-3-phosphate + Aminoethanol in the cytosol. sn-Glycero-3-phosphoethanolamine glycerophosphohydrolase (EC 3.1.4.2, 3.1.4.46), encoded by bin28.fa_assembly.RAST.CDS.2037 and bin28.fa_assembly.RAST.CDS.2037_mRNA.
- H2O + 1-Acyl-sn-glycero-3-phosphoethanolamine hexadecanoyl ⇌ H+ + Palmitate + Glycerophosphoethanolamine in the cytosol. Lysophospholipase L1 (2-acylglycerophosphoethanolamine, n-C16:0) (periplasm) (EC 3.1.1.5), encoded by bin28.fa_assembly.RAST.CDS.603.
- H2O + 1-Acyl-sn-glycero-3-phosphoglycerol hexadecanoyl ⇌ H+ + Palmitate + Glycerophosphoglycerol in the cytosol. Lysophospholipase L1 (2-acylglycerophosphoglycerol, n-C16:0) (periplasm) (EC 3.1.1.5), encoded by bin28.fa_assembly.RAST.CDS.603.
- H2O + 2-Acyl-sn-glycero-3-phosphoglycerol hexadecanoyl ⇌ H+ + Palmitate + Glycerophosphoglycerol in the cytosol. Lysophospholipase L2 (2-acylglycerophosphoglycerol, n-C16:0) (EC 3.1.1.5), encoded by bin28.fa_assembly.RAST.CDS.603.
- H2O + Glycerophosphoglycerol → H+ + Glycerol-3-phosphate + Glycerol in the cytosol. Glycerophosphodiester phosphodiesterase (Glycerophosphoglycerol) (EC 3.1.4.46), encoded by bin28.fa_assembly.RAST.CDS.2037 and bin28.fa_assembly.RAST.CDS.2037_mRNA.
- H2O + 1-Acyl-sn-glycero-3-phosphoglycerol hexadec-9-enoyl ⇌ H+ + Glycerophosphoglycerol + hexadecenoate in the cytosol. Lysophospholipase L1 (2-acylglycerophosphoglycerol, n-C16:1) (periplasm) (EC 3.1.1.5), encoded by bin28.fa_assembly.RAST.CDS.603.
- H2O + 2-Acyl-sn-glycero-3-phosphoglycerol dodecanoyl ⇌ H+ + ddca + Glycerophosphoglycerol in the cytosol. Lysophospholipase L2 (2-acylglycerophosphoglycerol, n-C12:0) (EC 3.1.1.5), encoded by bin28.fa_assembly.RAST.CDS.603.
- H2O + 1-Acyl-sn-glycero-3-phosphoglycerol dodecanoyl ⇌ H+ + ddca + Glycerophosphoglycerol in the cytosol. Lysophospholipase L1 (2-acylglycerophosphoglycerol, n-C12:0) (periplasm) (EC 3.1.1.5), encoded by bin28.fa_assembly.RAST.CDS.603.
- H2O + 1-Acyl-sn-glycero-3-phosphoglycerol octadecanoyl ⇌ H+ + ocdca + Glycerophosphoglycerol in the cytosol. Lysophospholipase L1 (2-acylglycerophosphoglycerol, n-C18:0) (periplasm) (EC 3.1.1.5), encoded by bin28.fa_assembly.RAST.CDS.603.
- H2O + 2-Acyl-sn-glycero-3-phosphoglycerol octadecanoyl ⇌ H+ + ocdca + Glycerophosphoglycerol in the cytosol. Lysophospholipase L2 (2-acylglycerophosphoglycerol, n-C18:0) (EC 3.1.1.5), encoded by bin28.fa_assembly.RAST.CDS.603.
- H2O + 1-Acyl-sn-glycero-3-phosphoglycerol tetradec-7-enoyl ⇌ H+ + Glycerophosphoglycerol + tetradecenoate in the cytosol. Lysophospholipase L1 (2-acylglycerophosphoglycerol, n-C14:1) (periplasm) (EC 3.1.1.5), encoded by bin28.fa_assembly.RAST.CDS.603.
- H2O + 2-Acyl-sn-glycero-3-phosphoglycerol tetradecanoyl ⇌ H+ + Glycerophosphoglycerol + Myristic acid in the cytosol. Lysophospholipase L2 (2-acylglycerophosphoglycerol, n-C14:0) (EC 3.1.1.5), encoded by bin28.fa_assembly.RAST.CDS.603.
- H2O + 2-Acyl-sn-glycero-3-phosphoglycerol octadec-11-enoyl ⇌ H+ + Glycerophosphoglycerol + octadecenoate in the cytosol. Lysophospholipase L2 (2-acylglycerophosphoglycerol, n-C18:1) (EC 3.1.1.5), encoded by bin28.fa_assembly.RAST.CDS.603.
- H2O + 1-Acyl-sn-glycero-3-phosphoglycerol tetradecanoyl ⇌ H+ + Glycerophosphoglycerol + Myristic acid in the cytosol. Lysophospholipase L1 (2-acylglycerophosphoglycerol, n-C14:0) (periplasm) (EC 3.1.1.5), encoded by bin28.fa_assembly.RAST.CDS.603.
- H2O + 1-Acyl-sn-glycero-3-phosphoglycerol octadec-11-enoyl ⇌ H+ + Glycerophosphoglycerol + octadecenoate in the cytosol. Lysophospholipase L1 (2-acylglycerophosphoglycerol, n-C18:1) (periplasm) (EC 3.1.1.5), encoded by bin28.fa_assembly.RAST.CDS.603.
- H2O + 2-Acyl-sn-glycero-3-phosphoglycerol hexadec-9-enoyl ⇌ H+ + Glycerophosphoglycerol + hexadecenoate in the cytosol. Lysophospholipase L2 (2-acylglycerophosphoglycerol, n-C16:1) (EC 3.1.1.5), encoded by bin28.fa_assembly.RAST.CDS.603.
- H2O + 2-Acyl-sn-glycero-3-phosphoethanolamine hexadec-9-enoyl ⇌ H+ + Glycerophosphoethanolamine + hexadecenoate in the cytosol. Lysophospholipase L2 (2-acylglycerophosphoethanolamine, n-C16:1) (EC 3.1.1.5), encoded by bin28.fa_assembly.RAST.CDS.603.
- H2O + 1-Acyl-sn-glycero-3-phosphoethanolamine tetradec-7-enoyl ⇌ H+ + Glycerophosphoethanolamine + tetradecenoate in the cytosol. Lysophospholipase L1 (2-acylglycerophosphoethanolamine, n-C14:1) (periplasm) (EC 3.1.1.5), encoded by bin28.fa_assembly.RAST.CDS.603.
- H2O + Glycerophosphocholine → H+ + Glycerol-3-phosphate + Choline in the cytosol. sn-Glycero-3-phosphocholine glycerophosphohydrolase (EC 3.1.4.2, 3.1.4.46), encoded by bin28.fa_assembly.RAST.CDS.2037 and bin28.fa_assembly.RAST.CDS.2037_mRNA.
- H2O + 1-tetradec-7-enoyl-sn-glycerol 3-phosphate → 2 H+ + Glycerol-3-phosphate + tetradecenoate in the cytosol. Lysophospholipase L1 (2-acylglycerophosphotidate, n-C14:1) (periplasm) (EC 3.1.1.5), encoded by bin28.fa_assembly.RAST.CDS.603.
- H2O + 2-Acyl-sn-glycero-3-phosphoglycerol tetradec-7-enoyl → H+ + Glycerophosphoglycerol + tetradecenoate in the cytosol. Lysophospholipase L2 (2-acylglycerophosphoglycerol, n-C14:1) (EC 3.1.1.5), encoded by bin28.fa_assembly.RAST.CDS.603.
- H2O + 2-Acyl-sn-glycero-3-phosphoethanolamine tetradec-7-enoyl → H+ + Glycerophosphoethanolamine + tetradecenoate in the cytosol. Lysophospholipase L2 (2-acylglycerophosphoethanolamine, n-C14:1) (EC 3.1.1.5), encoded by bin28.fa_assembly.RAST.CDS.603.
- H2O + H+ + L-2-Lysophosphatidylethanolamine → Glycerophosphoethanolamine + ocdca in the cytosol. Lysophospholipase L1 (2-acylglycerophosphoethanolamine, n-C18:0) (periplasm) (EC 3.1.1.5), encoded by bin28.fa_assembly.RAST.CDS.603.
- H2O + 2-tetradec-7-enoyl-sn-glycerol 3-phosphate → 2 H+ + Glycerol-3-phosphate + tetradecenoate in the cytosol. Lysophospholipase L2 (2-acylglycerophosphotidate, n-C14:1) (EC 3.1.1.5), encoded by bin28.fa_assembly.RAST.CDS.603.
- 2 H+ + Octadecanoyl-ACP + 1-octadecanoyl-sn-glycerol 3-phosphate → ACP + 1,2-dioctadecanoyl-sn-glycerol 3-phosphate in the cytosol. 1-octadecanoyl-sn-glycerol 3-phosphate O-acyltransferase (n-C18:0) (EC 2.3.1.51), no gene assigned.
- 1,2-dioctadecanoyl-sn-glycerol 3-phosphate + CTP → CDP-1,2-dioctadecanoylglycerol + PPi + H+ in the cytosol. CDP-diacylglycerol synthetase (n-C18:0) (EC 2.7.7.41), no gene assigned.
- H2O + 1,2-dioctadecanoyl-sn-glycerol 3-phosphate → Phosphate + H+ + 1,2-Diacyl-sn-glycerol dioctadecanoyl in the cytosol. Phosphatidate phosphatase (n-C18:0) (EC 3.1.3.4), no gene assigned.